Path2Models BMID000000140543: Taurine and hypotaurine metabolism
Organism: Methanobrevibacter smithii (strain PS / ATCC 35061 / DSM 861)
3 reactions and 3 genes.
The model assigns no subsystems; reactions are grouped by the KEGG pathway of their KEGG reaction, so a group may be only a fragment of its pathway. Arrows are two-way because the pipeline did not curate directions.

1. L-glutamate:NAD+ oxidoreductase (deaminating), EC 1.4.1.2, 1.4.1.3, 1.4.1.4
   H2O + NAD(+) + L-glutamate <=> H(+) + NADH(2-) + NH4(+) + 2-oxoglutarate  (intracellular)
   Genes: gdhA or MSM_RS03930
   KEGG R00243

2. acetyl-CoA:phosphate acetyltransferase, EC 2.3.1.8
   CoA + acetyl phosphate(2-) <=> acetyl-CoA(4-) + phosphate  (intracellular)
   Genes: MetaCyc_GHWZ_95_MONOMER
   KEGG R00230

3. ATP:acetate phosphotransferase, EC 2.7.2.1, 2.7.2.15
   acetyl phosphate(2-) + ADP <=> acetate + ATP  (intracellular)
   KEGG R00315